One subsystem of SRR9220722.asm1 (Gibbons-Lab/2021_microbiome_course_data), a genome-scale metabolic model of an organism or community that the file does not name: 6 reactions and 3 genes.
The model file names no subsystems; reactions are grouped by the subsystem or pathway that their identifiers have in BiGG, VMH, KEGG or MetaCyc, so a group may be only a fragment of its pathway.

reaction | equation | compartment | EC | gene rule | PMID
Arsenite transporter via proton antiport  periplasm | Arsenite [cytosol] + H+ [periplasm] → Arsenite [periplasm] + H+ [cytosol] | several | - | k141_59_27 | -
Cadmium  Cd2  transport out via proton antiport  cytosolexternal | Cadmium [cytosol] + H+ [periplasm] → Cadmium [extracellular space] + H+ [cytosol] | several | - | k141_109_13 | -
Cadmium  Cd2  transport out via proton antiport  periplasmexternal | Cadmium [periplasm] + H+ [periplasm] → Cadmium [extracellular space] + H+ [cytosol] | several | - | k141_109_13 | -
Copper  Cu2  transport out via proton antiport  periplasm | Copper [cytosol] + H+ [periplasm] + Potassium [periplasm] → Copper [periplasm] + H+ [cytosol] + Potassium [cytosol] | several | - | k141_57_54 | -
Zinc  Zn2  transport out via proton antiport  cytosolexternal | H+ [periplasm] + Zinc [cytosol] → H+ [cytosol] + Zinc [extracellular space] | several | - | k141_109_13 | -
Zinc  Zn2  transport out via proton antiport  periplasmexternal | H+ [periplasm] + Zinc [periplasm] → H+ [cytosol] + Zinc [extracellular space] | several | - | k141_109_13 | -

Subsystem: Heavy Metal Tolerance